# Carbon metabolism - Methanosarcina thermophila TM-1
KEGG pathway mthr01200
Organism: Methanosarcina thermophila TM-1 (Prokaryotes > Archaea > Methanobacteriota > Methanosarcina)
Projected from a reference pathway through KEGG orthologs, so not all of it need apply to this organism.
Class: Pathway map

Carbon metabolism is the most basic aspect of life. This map presents an overall view of central carbon metabolism, where the number of carbons is shown for each compound denoted by a circle, excluding a cofactor (CoA, CoM, THF, or THMPT) that is replaced by an asterisk. The map contains carbon utilization pathways of glycolysis (map00010), pentose phosphate pathway (map00030), and citrate cycle (map00020), and six known carbon fixation pathways (map00710 and map00720) as well as some pathways of methane metabolism (map00680). The six carbon fixation pathways are: (1) reductive pentose phosphate cycle (Calvin cycle) in plants and cyanobacteria that perform oxygenic photosynthesis, (2) reductive citrate cycle in photosynthetic green sulfur bacteria and some chemolithoautotrophs, (3) 3-hydroxypropionate bi-cycle in photosynthetic green nonsulfur bacteria, two variants of 4-hydroxybutyrate pathways in Crenarchaeota called (4) hydroxypropionate-hydroxybutyrate cycle and (5) dicarboxylate-hydroxybutyrate cycle, and (6) reductive acetyl-CoA pathway in methanogenic bacteria.

[Methanogenesis, CO2 => methane (module M00567, complete in this genome)]
(1) CO2 <=> Formylmethanofuran. Formylmethanofuran + 2 Oxidized ferredoxin + H2O <=> Methanofuran + 2 Reduced ferredoxin + CO2 + 2 H+ (R03015, EC 1.2.7.12). Catalysed by formylmethanofuran dehydrogenase subunit A: MSTHT_1271, MSTHT_1766; formylmethanofuran dehydrogenase subunit B: MSTHT_0372, MSTHT_1270, MSTHT_1769; formylmethanofuran dehydrogenase subunit C: MSTHT_1272, MSTHT_1767; formylmethanofuran dehydrogenase subunit D: MSTHT_0371, MSTHT_1269, MSTHT_1768; 4Fe-4S ferredoxin: MSTHT_0376, MSTHT_1765; 4Fe-4S ferredoxin: MSTHT_0373, MSTHT_2230; formylmethanofuran dehydrogenase subunit E: MSTHT_0757, MSTHT_1764, MSTHT_2159.
(2) Formylmethanofuran => 5-Formyl-5,6,7,8-tetrahydromethanopterin. Formylmethanofuran + 5,6,7,8-Tetrahydromethanopterin <=> Methanofuran + 5-Formyl-5,6,7,8-tetrahydromethanopterin (R03390, EC 2.3.1.101). Catalysed by formylmethanofuran--tetrahydromethanopterin N-formyltransferase: MSTHT_1825.
(3) 5-Formyl-5,6,7,8-tetrahydromethanopterin <=> 5,10-Methenyltetrahydromethanopterin. 5,10-Methenyltetrahydromethanopterin + H2O <=> 5-Formyl-5,6,7,8-tetrahydromethanopterin + H+ (R03464, EC 3.5.4.27). Catalysed by methenyltetrahydromethanopterin cyclohydrolase: MSTHT_0435.
(4) 5,10-Methenyltetrahydromethanopterin => 5,10-Methylenetetrahydromethanopterin. 5,10-Methylenetetrahydromethanopterin + Coenzyme F420 + H+ <=> 5,10-Methenyltetrahydromethanopterin + Reduced coenzyme F420 (R04456, EC 1.5.98.1). Catalysed by methylenetetrahydromethanopterin dehydrogenase: MSTHT_1723.
(5) 5,10-Methylenetetrahydromethanopterin => 5-Methyl-5,6,7,8-tetrahydromethanopterin. 5,10-Methylenetetrahydromethanopterin + Reduced coenzyme F420 <=> 5-Methyl-5,6,7,8-tetrahydromethanopterin + Coenzyme F420 (R04464, EC 1.5.98.2). Catalysed by 5,10-methylenetetrahydromethanopterin reductase: MSTHT_2388.
(6) 5-Methyl-5,6,7,8-tetrahydromethanopterin + Coenzyme M => 2-(Methylthio)ethanesulfonate. 5-Methyl-5,6,7,8-tetrahydromethanopterin + Coenzyme M + 2 Sodium cation(side 1) <=> 5,6,7,8-Tetrahydromethanopterin + 2-(Methylthio)ethanesulfonate + 2 Sodium cation(side 2) (R04347, EC 7.2.1.4). Catalysed by tetrahydromethanopterin S-methyltransferase subunit A: MSTHT_0018, MSTHT_0918, MSTHT_2020; tetrahydromethanopterin S-methyltransferase subunit B: MSTHT_2019; tetrahydromethanopterin S-methyltransferase subunit C: MSTHT_2018; tetrahydromethanopterin S-methyltransferase subunit D: MSTHT_2017; tetrahydromethanopterin S-methyltransferase subunit E: MSTHT_2016; tetrahydromethanopterin S-methyltransferase subunit F: MSTHT_2021; tetrahydromethanopterin S-methyltransferase subunit G: MSTHT_2022; tetrahydromethanopterin S-methyltransferase subunit H: MSTHT_0017, MSTHT_2023.
(7) 2-(Methylthio)ethanesulfonate + Coenzyme B => Methane + Coenzyme M 7-mercaptoheptanoylthreonine-phosphate heterodisulfide. Coenzyme B + 2-(Methylthio)ethanesulfonate <=> Coenzyme M 7-mercaptoheptanoylthreonine-phosphate heterodisulfide + Methane (R04541, EC 2.8.4.1). Catalysed by methyl-coenzyme M reductase alpha subunit: MSTHT_1644; methyl-coenzyme M reductase beta subunit: MSTHT_1640; methyl-coenzyme M reductase gamma subunit: MSTHT_1643.
(8) Coenzyme M 7-mercaptoheptanoylthreonine-phosphate heterodisulfide => Coenzyme B + Coenzyme M. Coenzyme B + Coenzyme M + 2 Oxidized ferredoxin <=> Coenzyme M 7-mercaptoheptanoylthreonine-phosphate heterodisulfide + 2 Reduced ferredoxin + 2 H+ (R11931, EC 1.8.7.3). Catalysed by heterodisulfide reductase subunit A2: MSTHT_0375; heterodisulfide reductase subunit B2: MSTHT_1573; heterodisulfide reductase subunit C2: MSTHT_1572; heterodisulfide reductase subunit A1: MSTHT_2519; heterodisulfide reductase subunit B1: MSTHT_2521; heterodisulfide reductase subunit C1: MSTHT_2520. Alternatively: Coenzyme M 7-mercaptoheptanoylthreonine-phosphate heterodisulfide + Dihydromethanophenazine <=> Coenzyme B + Coenzyme M + Methanophenazine (R04540, EC 1.8.98.1). Catalysed by heterodisulfide reductase subunit D: MSTHT_2244; heterodisulfide reductase subunit E: MSTHT_2243. Alternatively: Coenzyme B + Coenzyme M + 2 Coenzyme F420 + 2 Reduced ferredoxin + 2 H+ <=> Coenzyme M 7-mercaptoheptanoylthreonine-phosphate heterodisulfide + 2 Reduced coenzyme F420 + 2 Oxidized ferredoxin (R11928, EC 1.8.98.4). Catalysed by heterodisulfide reductase subunit A2: MSTHT_0375; heterodisulfide reductase subunit B2: MSTHT_1573; heterodisulfide reductase subunit C2: MSTHT_1572. Alternatively: Coenzyme B + Coenzyme M + 2 Reduced ferredoxin + 2 H+ <=> Coenzyme M 7-mercaptoheptanoylthreonine-phosphate heterodisulfide + 2 Oxidized ferredoxin + 2 Hydrogen (R11943, EC 1.8.98.5). Catalysed by heterodisulfide reductase subunit A2: MSTHT_0375; heterodisulfide reductase subunit B2: MSTHT_1573; heterodisulfide reductase subunit C2: MSTHT_1572. Alternatively: Coenzyme B + Coenzyme M + 2 Reduced ferredoxin + 2 CO2 + 2 H+ <=> Coenzyme M 7-mercaptoheptanoylthreonine-phosphate heterodisulfide + 2 Oxidized ferredoxin + 2 Formate (R11944, EC 1.8.98.6). Catalysed by heterodisulfide reductase subunit A2: MSTHT_0375; heterodisulfide reductase subunit B2: MSTHT_1573; heterodisulfide reductase subunit C2: MSTHT_1572.

[Methanogenesis, acetate => methane (module M00357, complete in this genome)]
(1) Acetate <=> Acetyl phosphate. ATP + Acetate <=> ADP + Acetyl phosphate (R00315, EC 2.7.2.1). Catalysed by acetate kinase: MSTHT_1038.
(2) Acetyl phosphate <=> Acetyl-CoA. Acetyl-CoA + Orthophosphate <=> CoA + Acetyl phosphate (R00230, EC 2.3.1.8). Catalysed by phosphate acetyltransferase: MSTHT_1037.
Alternative to steps 1-2: Acetate => Acetyl-CoA. ATP + Acetate + CoA <=> AMP + Diphosphate + Acetyl-CoA (R00235, EC 6.2.1.1). Catalysed by acetyl-CoA synthetase: MSTHT_0827.
(3) Acetyl-CoA => 5-Methyl-5,6,7,8-tetrahydromethanopterin. Acetyl-CoA + 5,6,7,8-Tetrahydromethanopterin <=> CoA + 5-Methyl-5,6,7,8-tetrahydromethanopterin + CO (R09096). Catalysed by acetyl-CoA decarbonylase/synthase, CODH/ACS complex subunit beta: MSTHT_2338; acetyl-CoA decarbonylase/synthase, CODH/ACS complex subunit delta: MSTHT_2336; acetyl-CoA decarbonylase/synthase, CODH/ACS complex subunit gamma: MSTHT_2335.
(4) 5-Methyl-5,6,7,8-tetrahydromethanopterin + Coenzyme M => 2-(Methylthio)ethanesulfonate. Reaction R04347 (MSTHT_0018, MSTHT_0918, MSTHT_2020, MSTHT_2019, MSTHT_2018, MSTHT_2017, MSTHT_2016, MSTHT_2021, MSTHT_2022, MSTHT_0017, MSTHT_2023), as in step 6 of module M00567.
(5) 2-(Methylthio)ethanesulfonate + Coenzyme B => Methane + Coenzyme M 7-mercaptoheptanoylthreonine-phosphate heterodisulfide. Reaction R04541 (MSTHT_1644, MSTHT_1640, MSTHT_1643), as in step 7 of module M00567.
(6) Coenzyme M 7-mercaptoheptanoylthreonine-phosphate heterodisulfide => Coenzyme B + Coenzyme M. Reaction R11931 (MSTHT_0375, MSTHT_1573, MSTHT_1572, MSTHT_2519, MSTHT_2521, MSTHT_2520), as in step 8 of module M00567. Alternatively: Reaction R04540 (MSTHT_2244, MSTHT_2243), as in step 8 of module M00567. Alternatively: Reaction R11928 (MSTHT_0375, MSTHT_1573, MSTHT_1572), as in step 8 of module M00567. Alternatively: Reaction R11943 (MSTHT_0375, MSTHT_1573, MSTHT_1572), as in step 8 of module M00567. Alternatively: Reaction R11944 (MSTHT_0375, MSTHT_1573, MSTHT_1572), as in step 8 of module M00567.

[Glycolysis (Embden-Meyerhof pathway), glucose => pyruvate (module M00001, complete in this genome)]
(1) alpha-D-Glucose => alpha-D-Glucose 6-phosphate. alpha-D-Glucose + ADP <=> alpha-D-Glucose 6-phosphate + AMP (R09085, EC 2.7.1.147). Catalysed by ADP-dependent phosphofructokinase/glucokinase: MSTHT_1057, MSTHT_1058.
(2) alpha-D-Glucose 6-phosphate <=> D-Fructose 6-phosphate (R13199, EC 5.3.1.9). Catalysed by glucose-6-phosphate isomerase, archaeal: MSTHT_1169, MSTHT_1281.
(3) D-Fructose 6-phosphate => D-Fructose 1,6-bisphosphate. ADP + D-Fructose 6-phosphate <=> AMP + D-Fructose 1,6-bisphosphate (R05805, EC 2.7.1.146). Catalysed by ADP-dependent phosphofructokinase/glucokinase: MSTHT_1057, MSTHT_1058.
(4) D-Fructose 1,6-bisphosphate <=> Glycerone phosphate + D-Glyceraldehyde 3-phosphate (R01068, EC 4.1.2.13). Catalysed by fructose-bisphosphate aldolase / 6-deoxy-5-ketofructose 1-phosphate synthase: MSTHT_2315; fructose-bisphosphate aldolase / 2-amino-3,7-dideoxy-D-threo-hept-6-ulosonate synthase: MSTHT_1780, MSTHT_2145.
(5) Glycerone phosphate <=> D-Glyceraldehyde 3-phosphate. D-Glyceraldehyde 3-phosphate <=> Glycerone phosphate (R01015, EC 5.3.1.1). Catalysed by triosephosphate isomerase (TIM): MSTHT_1786.
(6) D-Glyceraldehyde 3-phosphate <=> 3-Phospho-D-glyceroyl phosphate. D-Glyceraldehyde 3-phosphate + Orthophosphate + NAD+ <=> 3-Phospho-D-glyceroyl phosphate + NADH + H+ (R01061, EC 1.2.1.59). Catalysed by glyceraldehyde-3-phosphate dehydrogenase (NAD(P)+) (phosphorylating): MSTHT_0429. Alternatively: D-Glyceraldehyde 3-phosphate + Orthophosphate + NADP+ <=> 3-Phospho-D-glyceroyl phosphate + NADPH + H+ (R01063, EC 1.2.1.59). Catalysed by glyceraldehyde-3-phosphate dehydrogenase (NAD(P)+) (phosphorylating): MSTHT_0429.
(7) 3-Phospho-D-glyceroyl phosphate <=> 3-Phospho-D-glycerate. ATP + 3-Phospho-D-glycerate <=> ADP + 3-Phospho-D-glyceroyl phosphate (R01512, EC 2.7.2.3). Catalysed by phosphoglycerate kinase: MSTHT_1044.
(8) 3-Phospho-D-glycerate <=> 2-Phospho-D-glycerate. 2-Phospho-D-glycerate <=> 3-Phospho-D-glycerate (R01518, EC 5.4.2.11, 5.4.2.12). Catalysed by 2,3-bisphosphoglycerate-dependent phosphoglycerate mutase: MSTHT_0666; 2,3-bisphosphoglycerate-independent phosphoglycerate mutase: MSTHT_1514; 2,3-bisphosphoglycerate-independent phosphoglycerate mutase: MSTHT_1913.
(9) 2-Phospho-D-glycerate <=> Phosphoenolpyruvate. 2-Phospho-D-glycerate <=> Phosphoenolpyruvate + H2O (R00658, EC 4.2.1.11). Catalysed by enolase 1/2/3: MSTHT_0522.
(10) Phosphoenolpyruvate => Pyruvate. ATP + Pyruvate <=> ADP + Phosphoenolpyruvate (R00200, EC 2.7.1.40). Catalysed by pyruvate kinase: MSTHT_2314.

[Methanogenesis, methylamine/dimethylamine/trimethylamine => methane (module M00563, complete in this genome)]
(1) Methylamine => 2-(Methylthio)ethanesulfonate. Methylamine + Coenzyme M <=> Ammonia + 2-(Methylthio)ethanesulfonate (R09998, EC 2.1.1.247, 2.1.1.248). Catalysed by [methyl-Co(III) methylamine-specific corrinoid protein]:coenzyme M methyltransferase: MSTHT_1928; methylamine---corrinoid protein Co-methyltransferase: MSTHT_1926; monomethylamine corrinoid protein: MSTHT_1927.
(2) New starting compound: Dimethylamine => 2-(Methylthio)ethanesulfonate. Dimethylamine + Coenzyme M <=> 2-(Methylthio)ethanesulfonate + Methylamine (R09999, EC 2.1.1.247, 2.1.1.249). Catalysed by [methyl-Co(III) methylamine-specific corrinoid protein]:coenzyme M methyltransferase: MSTHT_1928; dimethylamine---corrinoid protein Co-methyltransferase: MSTHT_0489, MSTHT_1361, MSTHT_2067; dimethylamine corrinoid protein: MSTHT_0490, MSTHT_1360, MSTHT_2062.
(3) New starting compound: Trimethylamine => 2-(Methylthio)ethanesulfonate. Trimethylamine + Coenzyme M <=> 2-(Methylthio)ethanesulfonate + Dimethylamine (R09124, EC 2.1.1.247, 2.1.1.250). Catalysed by [methyl-Co(III) methylamine-specific corrinoid protein]:coenzyme M methyltransferase: MSTHT_1928; trimethylamine---corrinoid protein Co-methyltransferase: MSTHT_1362, MSTHT_2063; trimethylamine corrinoid protein: MSTHT_1363, MSTHT_2064.
(4) 2-(Methylthio)ethanesulfonate + Coenzyme B => Methane + Coenzyme M 7-mercaptoheptanoylthreonine-phosphate heterodisulfide. Reaction R04541 (MSTHT_1644, MSTHT_1640, MSTHT_1643), as in step 7 of module M00567.
(5) Coenzyme M 7-mercaptoheptanoylthreonine-phosphate heterodisulfide => Coenzyme B. Reaction R11931 (MSTHT_0375, MSTHT_1573, MSTHT_1572, MSTHT_2519, MSTHT_2521, MSTHT_2520), as in step 8 of module M00567. Alternatively: Reaction R04540 (MSTHT_2244, MSTHT_2243), as in step 8 of module M00567. Alternatively: Reaction R11928 (MSTHT_0375, MSTHT_1573, MSTHT_1572), as in step 8 of module M00567. Alternatively: Reaction R11943 (MSTHT_0375, MSTHT_1573, MSTHT_1572), as in step 8 of module M00567. Alternatively: Reaction R11944 (MSTHT_0375, MSTHT_1573, MSTHT_1572), as in step 8 of module M00567.

[Citrate cycle, first carbon oxidation, oxaloacetate => 2-oxoglutarate (module M00010, complete in this genome)]
(1) Oxaloacetate + Acetyl-CoA <=> Citrate. Citrate + CoA <=> Acetyl-CoA + H2O + Oxaloacetate (R00351, EC 2.3.3.1, 2.3.3.3). Catalysed by citrate synthase: MSTHT_2038; citrate (Re)-synthase: MSTHT_1587.
(2) Citrate => Isocitrate. Citrate <=> cis-Aconitate + H2O (R01325, EC 4.2.1.3). Catalysed by aconitate hydratase: MSTHT_2037. Then: Isocitrate <=> cis-Aconitate + H2O (R01900, EC 4.2.1.3). Catalysed by aconitate hydratase: MSTHT_2037. Alternatively: Citrate <=> Isocitrate (R01324, EC 4.2.1.3). Catalysed by aconitate hydratase: MSTHT_2037.
(3) Isocitrate <=> 2-Oxoglutarate. Isocitrate + NAD+ <=> 2-Oxoglutarate + CO2 + NADH + H+ (R00709, EC 1.1.1.41). Catalysed by isocitrate dehydrogenase (NAD+): MSTHT_1588.

[Acetyl-CoA pathway, CO2 => acetyl-CoA (module M00422, complete in this genome)]
(1) CO2 <=> CO. CO + H2O + 2 Oxidized ferredoxin <=> CO2 + 2 Reduced ferredoxin + 2 H+ (R07157, EC 1.2.7.4). Catalysed by anaerobic carbon-monoxide dehydrogenase, CODH/ACS complex subunit alpha: MSTHT_2340; anaerobic carbon-monoxide dehydrogenase, CODH/ACS complex subunit epsilon: MSTHT_2339; anaerobic carbon-monoxide dehydrogenase iron sulfur subunit: MSTHT_0127; anaerobic carbon-monoxide dehydrogenase catalytic subunit: MSTHT_0128.
(2) CO => Acetyl-CoA. Reaction R09096 (MSTHT_2338, MSTHT_2336, MSTHT_2335), as in step 3 of module M00357. Alternatively: Acetyl-CoA + Tetrahydrosarcinapterin <=> CoA + 5-Methyl-H4SPT + CO (R10219). Catalysed by acetyl-CoA decarbonylase/synthase, CODH/ACS complex subunit beta: MSTHT_2338; acetyl-CoA decarbonylase/synthase, CODH/ACS complex subunit delta: MSTHT_2336; acetyl-CoA decarbonylase/synthase, CODH/ACS complex subunit gamma: MSTHT_2335.

[Pentose phosphate pathway, archaea, fructose-6P => ribose-5P (module M00580, complete in this genome)]
(1) D-Fructose 6-phosphate <=> D-arabino-Hex-3-ulose 6-phosphate. D-arabino-Hex-3-ulose 6-phosphate <=> D-Fructose 6-phosphate (R05339, EC 5.3.1.27). Catalysed by 6-phospho-3-hexuloisomerase: MSTHT_0838; 3-hexulose-6-phosphate synthase / 6-phospho-3-hexuloisomerase: MSTHT_1664.
(2) D-arabino-Hex-3-ulose 6-phosphate <=> D-Ribulose 5-phosphate. D-Ribulose 5-phosphate + Formaldehyde <=> D-arabino-Hex-3-ulose 6-phosphate (R05338, EC 4.1.2.43). Catalysed by bifunctional enzyme Fae/Hps: MSTHT_1787; 3-hexulose-6-phosphate synthase / 6-phospho-3-hexuloisomerase: MSTHT_1664.
(3) D-Ribulose 5-phosphate <=> D-Ribose 5-phosphate. D-Ribose 5-phosphate <=> D-Ribulose 5-phosphate (R01056, EC 5.3.1.6). Catalysed by ribose 5-phosphate isomerase A: MSTHT_0767.

[Cysteine biosynthesis, serine => cysteine (module M00021, complete in this genome)]
(1) L-Serine => O-Acetyl-L-serine. L-Serine + Acetyl-CoA <=> O-Acetyl-L-serine + CoA (R00586, EC 2.3.1.30). Catalysed by serine O-acetyltransferase: MSTHT_0338, MSTHT_1431, MSTHT_1494.
(2) O-Acetyl-L-serine + Hydrogen sulfide => L-Cysteine. O-Acetyl-L-serine + Hydrogen sulfide <=> L-Cysteine + Acetate (R00897, EC 2.5.1.47). Catalysed by cysteine synthase: MSTHT_0339.

[CAM (Crassulacean acid metabolism), dark (module M00168, complete in this genome)]
(1) Phosphoenolpyruvate + CO2 => Oxaloacetate. Orthophosphate + Oxaloacetate <=> H2O + Phosphoenolpyruvate + CO2 (R00345, EC 4.1.1.31). Catalysed by phosphoenolpyruvate carboxylase: MSTHT_0639.
(2) Oxaloacetate <=> (S)-Malate. (S)-Malate + NAD+ <=> Oxaloacetate + NADH + H+ (R00342, EC 1.1.1.37). Catalysed by malate dehydrogenase: MSTHT_1283.

[Reductive citrate cycle (Arnon-Buchanan cycle) (module M00173, partly present)]
(1) Acetyl-CoA <=> Pyruvate. 2 Reduced ferredoxin + Acetyl-CoA + CO2 + 2 H+ <=> 2 Oxidized ferredoxin + Pyruvate + CoA (R01196, EC 1.2.7.1, 1.2.7.11). Catalysed by pyruvate ferredoxin oxidoreductase alpha subunit: MSTHT_1843; pyruvate ferredoxin oxidoreductase beta subunit: MSTHT_0761, MSTHT_1842; pyruvate ferredoxin oxidoreductase delta subunit: MSTHT_1844; pyruvate ferredoxin oxidoreductase gamma subunit: MSTHT_1845; 2-oxoglutarate/2-oxoacid ferredoxin oxidoreductase subunit alpha: MSTHT_2526; 2-oxoglutarate/2-oxoacid ferredoxin oxidoreductase subunit beta: MSTHT_2525.
(2) Pyruvate => Phosphoenolpyruvate. ATP + Pyruvate + H2O <=> AMP + Phosphoenolpyruvate + Orthophosphate (R00199, EC 2.7.9.2). Catalysed by pyruvate, water dikinase: MSTHT_0184. Alternatively: ATP + Pyruvate + Orthophosphate <=> AMP + Phosphoenolpyruvate + Diphosphate (R00206, EC 2.7.9.1). Catalysed by pyruvate, orthophosphate dikinase: MSTHT_2122.
(3) Phosphoenolpyruvate => Oxaloacetate. Reaction R00345 (MSTHT_0639), as in step 1 of module M00168.
Alternative to steps 2-3: Pyruvate => Oxaloacetate. ATP + Pyruvate + HCO3- <=> ADP + Orthophosphate + Oxaloacetate (R00344, EC 6.4.1.1). Catalysed by pyruvate carboxylase subunit A: MSTHT_2234; pyruvate carboxylase subunit B: MSTHT_2233.
(4) Oxaloacetate <=> (S)-Malate. Reaction R00342 (MSTHT_1283), as in step 2 of module M00168.
(5) (S)-Malate <=> Fumarate. (S)-Malate <=> Fumarate + H2O (R01082, EC 4.2.1.2). Catalysed by fumarate hydratase subunit alpha: MSTHT_0552; fumarate hydratase subunit beta: MSTHT_0553; fumarate hydratase, class II: MSTHT_0864.
(6) Fumarate <=> Succinate. Quinone + Succinate <=> Hydroquinone + Fumarate (R02164, EC 1.3.5.1). Catalysed by succinate dehydrogenase flavoprotein subunit: MSTHT_0862; succinate dehydrogenase iron-sulfur subunit: MSTHT_0863.
(7) Succinate <=> Succinyl-CoA. Reaction R00405. No gene is listed for this step.
(8) Succinyl-CoA <=> 2-Oxoglutarate. 2 Reduced ferredoxin + Succinyl-CoA + CO2 + 2 H+ <=> 2 Oxidized ferredoxin + 2-Oxoglutarate + CoA (R01197, EC 1.2.7.11, 1.2.7.3). Catalysed by 2-oxoglutarate/2-oxoacid ferredoxin oxidoreductase subunit alpha: MSTHT_2526; 2-oxoglutarate/2-oxoacid ferredoxin oxidoreductase subunit beta: MSTHT_2525.
(9) 2-Oxoglutarate <=> Isocitrate. Reaction R00267. No gene is listed for this step.
(10) Isocitrate => cis-Aconitate. Reaction R01900 (MSTHT_2037), as in step 2 of module M00010.
(11) cis-Aconitate => Citrate. Reaction R01325 (MSTHT_2037), as in step 2 of module M00010.
(12) Citrate => (3S)-Citryl-CoA. Reaction R01322. No gene is listed for this step.
(13) (3S)-Citryl-CoA => Oxaloacetate + Acetyl-CoA. Reaction R00354. No gene is listed for this step.

[Reductive pentose phosphate cycle (Calvin cycle) (module M00165, partly present)]
(1) CO2 + D-Ribulose 1,5-bisphosphate => 3-Phospho-D-glycerate. D-Ribulose 1,5-bisphosphate + CO2 + H2O <=> 2 3-Phospho-D-glycerate (R00024, EC 4.1.1.39). Catalysed by ribulose-bisphosphate carboxylase large chain: MSTHT_1635.
(2) 3-Phospho-D-glycerate <=> 3-Phospho-D-glyceroyl phosphate. Reaction R01512 (MSTHT_1044), as in step 7 of module M00001.
(3) 3-Phospho-D-glyceroyl phosphate <=> D-Glyceraldehyde 3-phosphate. Reaction R01061 (MSTHT_0429), as in step 6 of module M00001. Alternatively: Reaction R01063 (MSTHT_0429), as in step 6 of module M00001.
(4) D-Glyceraldehyde 3-phosphate <=> Glycerone phosphate. Reaction R01015 (MSTHT_1786), as in step 5 of module M00001.
(5) D-Glyceraldehyde 3-phosphate + Glycerone phosphate <=> D-Fructose 1,6-bisphosphate. Reaction R01068 (MSTHT_2315, MSTHT_1780, MSTHT_2145), as in step 4 of module M00001.
(6) D-Fructose 1,6-bisphosphate => D-Fructose 6-phosphate. D-Fructose 1,6-bisphosphate + H2O <=> D-Fructose 6-phosphate + Orthophosphate (R00762, EC 3.1.3.11). Catalysed by fructose-1,6-bisphosphatase II: MSTHT_1109.
(7) D-Fructose 6-phosphate + D-Glyceraldehyde 3-phosphate <=> D-Erythrose 4-phosphate + D-Xylulose 5-phosphate. Reaction R01067. No gene is listed for this step.
(8) D-Erythrose 4-phosphate + Glycerone phosphate => Sedoheptulose 1,7-bisphosphate. Reaction R01829. No gene is listed for this step.
(9) From the product of step 7: D-Erythrose 4-phosphate + D-Fructose 6-phosphate <=> Sedoheptulose 7-phosphate + D-Glyceraldehyde 3-phosphate. Reaction R08575. No gene is listed for this step.
(10) From the product of step 8: Sedoheptulose 1,7-bisphosphate => Sedoheptulose 7-phosphate. Reaction R01845. No gene is listed for this step.
(11) Sedoheptulose 7-phosphate + D-Glyceraldehyde 3-phosphate <=> D-Ribose 5-phosphate + D-Xylulose 5-phosphate. Reaction R01641. No gene is listed for this step.
(12) D-Ribose 5-phosphate <=> D-Ribulose 5-phosphate. Reaction R01056 (MSTHT_0767), as in step 3 of module M00580.
(13) From the product of step 11: D-Xylulose 5-phosphate <=> D-Ribulose 5-phosphate. Reaction R01529. No gene is listed for this step.
(14) D-Ribulose 5-phosphate => D-Ribulose 1,5-bisphosphate. Reaction R01523. No gene is listed for this step.

[Serine biosynthesis, glycerate-3P => serine (module M00020, partly present)]
(1) 3-Phospho-D-glycerate => 3-Phosphonooxypyruvate. 3-Phospho-D-glycerate + NAD+ <=> 3-Phosphonooxypyruvate + NADH + H+ (R01513, EC 1.1.1.95). Catalysed by D-3-phosphoglycerate dehydrogenase / 2-oxoglutarate reductase: MSTHT_2107.
(2) 3-Phosphonooxypyruvate => O-Phospho-L-serine. Reaction R04173. No gene is listed for this step.
(3) O-Phospho-L-serine => L-Serine. O-Phospho-L-serine + H2O <=> L-Serine + Orthophosphate (R00582, EC 3.1.3.3). Catalysed by phosphoserine phosphatase: MSTHT_1724.

[Further reactions]
Acetoacetyl-CoA <=> Acetyl-CoA. 2 Acetyl-CoA <=> CoA + Acetoacetyl-CoA (R00238, EC 2.3.1.9). Catalysed by acetyl-CoA C-acetyltransferase: MSTHT_1490.
D-Ribulose 1,5-bisphosphate => 2-Phosphoglycolate + 3-Phospho-D-glycerate. D-Ribulose 1,5-bisphosphate + Oxygen <=> 3-Phospho-D-glycerate + 2-Phosphoglycolate (R03140, EC 4.1.1.39). Catalysed by ribulose-bisphosphate carboxylase large chain: MSTHT_1635.
Hydrogen peroxide => Oxygen. 2 Hydrogen peroxide <=> Oxygen + 2 H2O (R00009, EC 1.11.1.6). Catalysed by catalase: MSTHT_0289, MSTHT_0812, MSTHT_1297.
Glycine => L-Serine. 5,10-Methylenetetrahydrofolate + Glycine + H2O <=> Tetrahydrofolate + L-Serine (R00945, EC 2.1.2.1). Catalysed by glycine hydroxymethyltransferase: MSTHT_1082.
(S)-Malate <=> Pyruvate. (S)-Malate + NAD+ <=> Pyruvate + CO2 + NADH + H+ (R00214, EC 1.1.1.38). Catalysed by malate dehydrogenase (oxaloacetate-decarboxylating): MSTHT_0295.
10-Formyltetrahydrofolate => 5,10-Methenyltetrahydrofolate. 5,10-Methenyltetrahydrofolate + H2O <=> 10-Formyltetrahydrofolate + H+ (R01655, EC 3.5.4.9). Catalysed by methylenetetrahydrofolate dehydrogenase (NADP+) / methenyltetrahydrofolate cyclohydrolase: MSTHT_1083.
5,10-Methenyltetrahydrofolate => 5,10-Methylenetetrahydrofolate. 5,10-Methylenetetrahydrofolate + NADP+ <=> 5,10-Methenyltetrahydrofolate + NADPH (R01220, EC 1.5.1.5). Catalysed by methylenetetrahydrofolate dehydrogenase (NADP+) / methenyltetrahydrofolate cyclohydrolase: MSTHT_1083.
5,10-Methylenetetrahydrofolate => 5-Methyltetrahydrofolate. 5-Methyltetrahydrofolate + NAD+ <=> 5,10-Methylenetetrahydrofolate + NADH + H+ (R07168, EC 1.5.1.54). Catalysed by methylenetetrahydrofolate reductase (NADH): MSTHT_1086.
5-Methyltetrahydrofolate + CO => Acetyl-CoA + Tetrahydrofolate. Tetrahydrofolate + Acetyl-CoA <=> 5-Methyltetrahydrofolate + CoA + CO (R10243, EC 2.1.1.258, 2.3.1.169). Catalysed by acetyl-CoA decarbonylase/synthase, CODH/ACS complex subunit delta: MSTHT_2336; acetyl-CoA decarbonylase/synthase, CODH/ACS complex subunit gamma: MSTHT_2335.
Fumarate <=> Succinate. Fumarate + Coenzyme M + Coenzyme B <=> Succinate + Coenzyme M 7-mercaptoheptanoylthreonine-phosphate heterodisulfide (R10660, EC 1.3.4.1). Catalysed by fumarate reductase (CoM/CoB) subunit B: MSTHT_1799.
Methanol => 2-(Methylthio)ethanesulfonate. Methanol + Coenzyme M <=> 2-(Methylthio)ethanesulfonate + H2O (R09098, EC 2.1.1.246, 2.1.1.90). Catalysed by methanol---5-hydroxybenzimidazolylcobamide Co-methyltransferase: MSTHT_0083, MSTHT_1750, MSTHT_2137; [methyl-Co(III) methanol/glycine betaine-specific corrinoid protein]:coenzyme M methyltransferase: MSTHT_0082, MSTHT_1209, MSTHT_1754; methanol corrinoid protein: MSTHT_0084, MSTHT_1751, MSTHT_2136.
D-Ribose 5-phosphate <=> 5-Phospho-alpha-D-ribose 1-diphosphate. ATP + D-Ribose 5-phosphate <=> AMP + 5-Phospho-alpha-D-ribose 1-diphosphate (R01049, EC 2.7.6.1). Catalysed by ribose-phosphate pyrophosphokinase: MSTHT_2464.
2-Oxoglutarate <=> L-Glutamate. L-Glutamate + NADP+ + H2O <=> 2-Oxoglutarate + Ammonia + NADPH + H+ (R00248, EC 1.4.1.3). Catalysed by glutamate dehydrogenase (NAD(P)+): MSTHT_0359, MSTHT_1023.
(Z)-But-2-ene-1,2,3-tricarboxylate <=> (2S,3R)-3-Hydroxybutane-1,2,3-tricarboxylate. (2S,3R)-3-Hydroxybutane-1,2,3-tricarboxylate <=> (Z)-But-2-ene-1,2,3-tricarboxylate + H2O (R04425, EC 4.2.1.99). Catalysed by aconitate hydratase A / 2-methylisocitrate dehydratase: MSTHT_2037.
D-Glyceraldehyde => D-Glycerate. D-Glyceraldehyde + H2O + Oxidized ferredoxin <=> D-Glycerate + H+ + Reduced ferredoxin (R08571, EC 1.2.7.5). Catalysed by aldehyde:ferredoxin oxidoreductase: MSTHT_0349, MSTHT_1533.
alpha-D-Glucose 6-phosphate <=> beta-D-Fructose 6-phosphate (R02740, EC 5.3.1.9). Catalysed by glucose-6-phosphate isomerase, archaeal: MSTHT_1169, MSTHT_1281.
Formylmethanofuran => Formate. Formylmethanofuran + H2O <=> Formate + Methanofuran (R08060, EC 1.2.7.12). Catalysed by formylmethanofuran dehydrogenase subunit A: MSTHT_1271, MSTHT_1766; formylmethanofuran dehydrogenase subunit B: MSTHT_0372, MSTHT_1270, MSTHT_1769; formylmethanofuran dehydrogenase subunit C: MSTHT_1272, MSTHT_1767; formylmethanofuran dehydrogenase subunit D: MSTHT_0371, MSTHT_1269, MSTHT_1768; 4Fe-4S ferredoxin: MSTHT_0376, MSTHT_1765; 4Fe-4S ferredoxin: MSTHT_0373, MSTHT_2230; formylmethanofuran dehydrogenase subunit E: MSTHT_0757, MSTHT_1764, MSTHT_2159.
Links Coenzyme M + 5-Methyl-H4SPT and 2-(Methylthio)ethanesulfonate + Tetrahydrosarcinapterin. 5-Methyl-H4SPT + Coenzyme M + 2 Sodium cation(side 1) <=> Tetrahydrosarcinapterin + 2-(Methylthio)ethanesulfonate + 2 Sodium cation(side 2) (R12291, EC 7.2.1.4). Catalysed by tetrahydromethanopterin S-methyltransferase subunit A: MSTHT_0018, MSTHT_0918, MSTHT_2020; tetrahydromethanopterin S-methyltransferase subunit B: MSTHT_2019; tetrahydromethanopterin S-methyltransferase subunit C: MSTHT_2018; tetrahydromethanopterin S-methyltransferase subunit D: MSTHT_2017; tetrahydromethanopterin S-methyltransferase subunit E: MSTHT_2016; tetrahydromethanopterin S-methyltransferase subunit F: MSTHT_2021; tetrahydromethanopterin S-methyltransferase subunit G: MSTHT_2022; tetrahydromethanopterin S-methyltransferase subunit H: MSTHT_0017, MSTHT_2023.
Formaldehyde => 5,10-Methylenetetrahydromethanopterin. 5,6,7,8-Tetrahydromethanopterin + Formaldehyde <=> 5,10-Methylenetetrahydromethanopterin + H2O (R08058, EC 4.2.1.147). Catalysed by 5,6,7,8-tetrahydromethanopterin hydro-lyase: MSTHT_0003, MSTHT_0011; bifunctional enzyme Fae/Hps: MSTHT_1787.

[Modules complete in this genome]
Cysteine biosynthesis, serine => cysteine (M00021)
Methanogenesis, methanol => methane (M00356)
Methanogenesis, acetate => methane (M00357)
Citrate cycle, first carbon oxidation, oxaloacetate => 2-oxoglutarate (M00010)
Glycolysis, core module involving three-carbon compounds (M00002)
PRPP biosynthesis, ribose-5P => PRPP (M00005)
Glycolysis (Embden-Meyerhof pathway), glucose => pyruvate (M00001)
Acetyl-CoA pathway, CO2 => acetyl-CoA (M00422)
Methanogenesis, methylamine/dimethylamine/trimethylamine => methane (M00563)
Methanogenesis, CO2 => methane (M00567)
Phosphate acetyltransferase-acetate kinase pathway, acetyl-CoA => acetate (M00579)
Pentose phosphate pathway, archaea, fructose-6P => ribose-5P (M00580)
CAM (Crassulacean acid metabolism), dark (M00168)
Pyruvate oxidation, pyruvate => acetyl-CoA (M00307)
